One subsystem of Path2Models BMID000000141822, a genome-scale metabolic model of Delftia acidovorans (strain DSM 14801 / SPH-1): 24 reactions and 38 genes.
The model assigns no subsystems; reactions are grouped by the KEGG pathway of their KEGG reaction, so a group may be only a fragment of its pathway. Arrows are two-way because the pipeline did not curate directions.

reaction | equation | compartment | EC | gene rule | PMID
R03898 | H2O + citraconate(2-) ⇌ D-erythro-3-methylmalate(2-) | intracellular | 4.2.1.35 | leuC or leuD | -
(2R,3S)-3-methylmalate:NAD+ oxidoreductase | NADH(2-) + CO(2) + 2-oxobutanoate ⇌ D-erythro-3-methylmalate(2-) + NAD(+) | intracellular | 1.1.1.85, 1.1.1.n5 | leuB | -
3-Isopropylmalate:NAD+ oxidoreductase | H(+) + NADH(2-) + (2S)-2-isopropyl-3-oxosuccinate(2-) ⇌ NAD(+) + (2R,3S)-3-isopropylmalate(2-) | intracellular | 1.1.1.85 | leuB or MetaCyc_GHK3_5314_MONOMER | -
3-Isopropylmalate hydro-lyase | (2R,3S)-3-isopropylmalate(2-) ⇌ 2-isopropylmaleate(2-) + H2O | intracellular | 4.2.1.33 | leuC or leuD or MetaCyc_GHK3_5311_MONOMER or MetaCyc_GHK3_5313_MONOMER | -
2-Isopropylmalate hydro-lyase | (2S)-2-isopropylmalate(2-) ⇌ 2-isopropylmaleate(2-) + H2O | intracellular | 4.2.1.33 | leuC or leuD or MetaCyc_GHK3_5311_MONOMER or MetaCyc_GHK3_5313_MONOMER | -
L-leucine:NAD+ oxidoreductase (deaminating) | H(+) + NADH(2-) + NH4(+) + 4-methyl-2-oxopentanoate ⇌ L-leucine zwitterion + H2O + NAD(+) | intracellular | 1.4.1.9 | DACI_RS01585 | -
L-Leucine:2-oxoglutarate aminotransferase | 4-methyl-2-oxopentanoate + L-glutamate ⇌ L-leucine zwitterion + 2-oxoglutarate | intracellular | 2.6.1.42, 2.6.1.6, 2.6.1.67 | DACI_RS01585 or MetaCyc_GHK3_317_MONOMER | -
L-Valine:2-oxoglutarate aminotransferase | 3-methyl-2-oxobutanoate + L-glutamate ⇌ L-valine zwitterion + 2-oxoglutarate | intracellular | 2.6.1.42, 2.6.1.6 | DACI_RS01585 or DACI_RS26380 or MetaCyc_GHK3_317_MONOMER | -
L-Isoleucine:2-oxoglutarate aminotransferase | 2-oxoglutarate + L-isoleucine zwitterion ⇌ (S)-3-methyl-2-oxovalerate + L-glutamate | intracellular | 2.6.1.42, 2.6.1.67 | DACI_RS01585 or MetaCyc_GHK3_317_MONOMER | -
(R)-2,3-Dihydroxy-3-methylpentanoate hydro-lyase | H2O + (S)-3-methyl-2-oxovalerate ⇌ (2R,3R)-2,3-dihydroxy-3-methylpentanoate | intracellular | 4.2.1.9 | ilvD or ilvD or ilvD or araD or DACI_RS29475 or MetaCyc_GHK3_2477_MONOMER or MetaCyc_GHK3_2796_MONOMER or MetaCyc_GHK3_3057_MONOMER or MetaCyc_GHK3_3959_MONOMER or MetaCyc_GHK3_5915_MONOMER | -
(R)-2,3-Dihydroxy-3-methylpentanoate:NADP+ oxidoreductase (isomerizing) | H(+) + (R)-3-hydroxy-3-methyl-2-oxopentanoate + NADPH ⇌ (2R,3R)-2,3-dihydroxy-3-methylpentanoate + NADP(+) | intracellular | 1.1.1.86 | ilvC | -
(R)-2,3-Dihydroxy-3-methylbutanoate:NADP+ oxidoreductase (isomerizing) | H(+) + 3-hydroxy-3-methyl-2-oxobutanoate + NADPH ⇌ NADP(+) + 2,3-dihydroxy-3-methylbutanoate | intracellular | 1.1.1.86 | ilvC | -
2,3-Dihydroxy-3-methylbutanoate hydro-lyase | 2,3-dihydroxy-3-methylbutanoate ⇌ H2O + 3-methyl-2-oxobutanoate | intracellular | 4.2.1.9 | ilvD or ilvD or ilvD or araD or DACI_RS29475 or MetaCyc_GHK3_2477_MONOMER or MetaCyc_GHK3_2796_MONOMER or MetaCyc_GHK3_3057_MONOMER or MetaCyc_GHK3_3959_MONOMER or MetaCyc_GHK3_5915_MONOMER | -
acetyl-CoA:3-methyl-2-oxobutanoate C-acetyltransferase (thioester-hydrolysing, carboxymethyl-forming) | H2O + acetyl-CoA(4-) + 3-methyl-2-oxobutanoate ⇌ H(+) + CoA + (2S)-2-isopropylmalate(2-) | intracellular | 2.3.3.13, 4.1.3.12 | DACI_RS24565 or leuA or DACI_RS26755 or MetaCyc_GHK3_4932_MONOMER or MetaCyc_GHK3_4933_MONOMER or MetaCyc_GHK3_5369_MONOMER | -
L-Valine:pyruvate aminotransferase | 3-methyl-2-oxobutanoate + L-alanine zwitterion ⇌ L-valine zwitterion + pyruvate | intracellular | 2.6.1.66 | DACI_RS26380 or DACI_RS01585 | -
pyruvate:2-oxobutanoate acetaldehydetransferase (decarboxylating) | H(+) + 2-oxobutanoate + pyruvate ⇌ (S)-2-hydroxy-2-ethyl-3-oxobutanoate + CO(2) | intracellular | 2.2.1.6, 4.1.3.18 | DACI_RS05180 or DACI_RS11415 or ilvN or DACI_RS24590 or MetaCyc_GHK3_2311_MONOMER or MetaCyc_GHK3_4936_MONOMER or MetaCyc_GHK3_4937_MONOMER | -
(S)-2-Aceto-2-hydroxybutanoate:NADP+ oxidoreductase (isomerizing) | (S)-2-hydroxy-2-ethyl-3-oxobutanoate ⇌ (R)-3-hydroxy-3-methyl-2-oxopentanoate | intracellular | 1.1.1.86, 5.4.99.3 | ilvC | -
pyruvate:pyruvate acetaldehydetransferase (decarboxylating) | H(+) + 2 pyruvate ⇌ CO(2) + 2-acetyllactate | intracellular | 2.2.1.6, 4.1.3.18 | DACI_RS05180 or DACI_RS11415 or ilvN or DACI_RS24590 or MetaCyc_GHK3_2311_MONOMER or MetaCyc_GHK3_4936_MONOMER or MetaCyc_GHK3_4937_MONOMER | -
2-Acetolactate methylmutase | 3-hydroxy-3-methyl-2-oxobutanoate ⇌ 2-acetyllactate | intracellular | 1.1.1.86, 5.4.99.3 | ilvC | -
R01652 | H(+) + (2S)-2-isopropyl-3-oxosuccinate(2-) ⇌ CO(2) + 4-methyl-2-oxopentanoate | intracellular | 1.1.1.85 | leuB | -
L-Valine:NAD+ oxidoreductase(deaminating) | H(+) + NADH(2-) + NH4(+) + 3-methyl-2-oxobutanoate ⇌ L-valine zwitterion + H2O + NAD(+) | intracellular | 1.4.1.23, 1.4.1.9 | DACI_RS01585 or DACI_RS26380 | -
L-Isoleucine:NAD+ oxidoreductase(deaminating) | H2O + L-isoleucine zwitterion + NAD(+) ⇌ H(+) + NADH(2-) + NH4(+) + (S)-3-methyl-2-oxovalerate | intracellular | 1.4.1.9 | DACI_RS01585 | -
L-threonine ammonia-lyase (2-oxobutanoate-forming) | NH4(+) + 2-oxobutanoate ⇌ L-threonine zwitterion | intracellular | 4.3.1.19 | DACI_RS00570 or DACI_RS17745 or ilvA or DACI_RS29095 or MetaCyc_GHK3_116_MONOMER or MetaCyc_GHK3_5769_MONOMER or MetaCyc_GHK3_5840_MONOMER | -
(R)-2-Methylmalate hydro-lyase | H2O + citraconate(2-) ⇌ D-citramalate(2-) | intracellular | 4.2.1.35 | leuC or leuD | -

Genes: DACI_RS00570, DACI_RS17745, ilvA, DACI_RS29095, MetaCyc_GHK3_116_MONOMER, MetaCyc_GHK3_5769_MONOMER, MetaCyc_GHK3_5840_MONOMER, DACI_RS01585, DACI_RS26380, MetaCyc_GHK3_317_MONOMER, leuC, leuD, leuB, ilvC, MetaCyc_GHK3_5311_MONOMER, MetaCyc_GHK3_5313_MONOMER, MetaCyc_GHK3_5314_MONOMER, DACI_RS24565, leuA, DACI_RS26755, MetaCyc_GHK3_4932_MONOMER, MetaCyc_GHK3_4933_MONOMER, MetaCyc_GHK3_5369_MONOMER, ilvD, araD, DACI_RS29475, MetaCyc_GHK3_2477_MONOMER, MetaCyc_GHK3_2796_MONOMER, MetaCyc_GHK3_3057_MONOMER, MetaCyc_GHK3_3959_MONOMER, MetaCyc_GHK3_5915_MONOMER, DACI_RS05180, DACI_RS11415, ilvN, DACI_RS24590, MetaCyc_GHK3_2311_MONOMER, MetaCyc_GHK3_4936_MONOMER, MetaCyc_GHK3_4937_MONOMER

Subsystem: Valine, leucine and isoleucine biosynthesis